Reactions with no subsystem in an organism or community that the file does not name (part 2 of 3)
Subsystem of tmpcompute (MatheusAmorim7/archivesforfastcore), a genome-scale metabolic model of an organism or community that the file does not name. It holds 885 reactions.

335. r0562
   3-Hydroxyanthranilate(c) + O2(c) <-> 2-Amino-3-carboxymuconate_semialdehyde(c)  (cyto)

336. r0676
   2-Amino-3-carboxymuconate_semialdehyde(c) <-> 2-Aminomuconate_semialdehyde(c) + CO2(c)  (cyto)

337. r0043
   SAM(c) <-> S-Adenosylmethioninamine(c) + CO2(c)  (cyto)

338. Oxalosuccinate:NADP+ oxidoreductase (decarboxylating) Citrate cycle (TCA cycle) EC:1.1.1.42
   Oxalosuccinate(c) <-> AKG(c) + CO2(c)  (cyto)

339. r0128
   Aspartate(c) <-> beta-Alanine(c) + CO2(c)  (cyto)

340. r0168
   Ornithine(c) <-> Putrescine(c) + CO2(c)  (cyto)

341. r0235
   Orotidine-5P(c) <-> CO2(c) + UMP(c)  (cyto)

342. r0285
   Histidine(c) <-> Histamine(c) + CO2(c)  (cyto)

343. r0313
   Serine(c) + Palmitoyl-CoA(c) <-> 3-Dehydrosphinganine(c) + CoA(c) + CO2(c)  (cyto)

344. r0066
   ATP(c) + Acetate(c) + CoA(c) -> AMP(c) + PPi(c) + Acetyl-CoA(c)  (cyto)

345. Propanoate:CoA ligase (AMP-forming) Propanoate metabolism EC:6.2.1.1 EC:6.2.1.17
   ATP(c) + Propanoate(c) <-> PPi(c) + Propinol_adenylate(c)  (cyto)

346. r0452
   GTP(c) + L-Fucose-1P(c) <-> PPi(c) + GDP-L-fucose(c)  (cyto)

347. r0453
   ATP(c) + Citrulline(c) + Aspartate(c) <-> AMP(c) + PPi(c) + Argininosuccinate(c)  (cyto)

348. CTP:N-acylneuraminate cytidylyltransferase Aminosugars metabolism EC:2.7.7.43
   NeuNGc(c) + CTP(c) <-> PPi(c) + CMP-NeuNGc(c)  (cyto)

349. r1238
   Phosphatidate-VLDL-PI-pool(c) + CTP(c) <-> CDP-diacylglycerol-VLDL-PI-pool(c) + PPi(c)  (cyto)

350. r1296
   Triphosphate(c) + H2O(c) <-> PPi(c) + Pi(c)  (cyto)

351. r0459
   Pi(c) + Deoxyguanosine(c) <-> Guanine(c) + 2-Deoxy-D-ribose-1P(c)  (cyto)

352. r0379
   Guanine(c) + H2O(c) <-> Xanthine(c) + NH3(c)  (cyto)

353. r0189
   Glucosamine-6P(c) + H2O(c) <-> Fructose-6P(c) + NH3(c)  (cyto)

354. r0240
   Threonine(c) <-> 2-Oxobutyrate(c) + NH3(c)  (cyto)

355. r0241
   H2O(c) + L-Cystathionine(c) <-> Cysteine(c) + NH3(c) + 2-Oxobutyrate(c)  (cyto)

356. r0286
   Histidine(c) <-> Urocanate(c) + NH3(c)  (cyto)

357. r0346
   H2O(c) + Adenosine(c) <-> Inosine(c) + NH3(c)  (cyto)

358. r0374
   dCMP(c) + H2O(c) <-> dUMP(c) + NH3(c)  (cyto)

359. r0419
   Cytidine(c) + H2O(c) <-> Uridine(c) + NH3(c)  (cyto)

360. r0449
   2-Oxoadipate(c) + NH3(c) + NADP+(c) <-> 2-Aminomuconate(c) + NADPH(c) + H2O(c)  (cyto)

361. r0053
   SAH(c) + H2O(c) <-> Adenosine(c) + Homocysteine(c)  (cyto)

362. r0232
   5-Methyl-THF(c) + Homocysteine(c) <-> THF(c) + Methionine(c)  (cyto)

363. r1092
   63 Alanine(c) + 27 Arginine(c) + 35 Cysteine(c) + 13 Glycine(c) + 16 Histidine(c) + 9 Isoleucine(c) + 64 Leucine(c) + 7 Methionine(c) + 35 Phenylalanine(c) + 24 Proline(c) + 28 Serine(c) + 29 Threonine(c) + 2 Tryptophan(c) + 19 Tyrosine(c) + 43 Valine(c) + 62 Glutamate(c) + 20 Glutamine(c) + 2436 ATP(c) + 2436 H2O(c) + 17 Asparagine(c) + 36 Aspartate(c) + 60 Lysine(c) -> Albumin(c) + 609 AMP(c) + 609 PPi(c) + 1827 ADP(c) + 1827 Pi(c)  (cyto)

364. r1333
   Albumin(c) + 304 ATP(c) + 304 H2O(c) -> 64 Leucine(c) + 20 Glutamine(c) + 63 Alanine(c) + 27 Arginine(c) + 16 Histidine(c) + 9 Isoleucine(c) + 2 Tryptophan(c) + 43 Valine(c) + 304 ADP(c) + 304 Pi(c) + 62 Glutamate(c) + 35 Cysteine(c) + 13 Glycine(c) + 7 Methionine(c) + 35 Phenylalanine(c) + 24 Proline(c) + 28 Serine(c) + 29 Threonine(c) + 19 Tyrosine(c) + 17 Asparagine(c) + 36 Aspartate(c) + 60 Lysine(c)  (cyto)

365. r0506
   Pi(c) + Guanosine(c) <-> Guanine(c) + Ribose-1P(c)  (cyto)

366. r0251
   Ribose-1P(c) <-> Ribose-5P(c)  (cyto)

367. r0247
   ATP(c) + Ribose-5P(c) -> AMP(c) + PRPP(c)  (cyto)

368. Propinol adenylate:CoA ligase (AMP-forming) Propanoate metabolism EC:6.2.1.17 EC:6.2.1.1
   Propinol_adenylate(c) + CoA(c) <-> AMP(c) + Propanoyl-CoA(c)  (cyto)

369. r1488
   ATP(c) + CoA(c) + Palmitolate(c) <-> AMP(c) + palmitoleoyl-CoA(c) + PPi(c)  (cyto)

370. r0445
   palmitoleoyl-CoA(c) + L-Carnitine(c) <-> CoA(c) + palmitoleoyl-Carnitine(c)  (cyto)

371. Acetyl adenylate:CoA ligase (AMP-forming) Pyruvate metabolism EC:6.2.1.1
   Acetyl_adenylate(c) + CoA(c) -> AMP(c) + Acetyl-CoA(c)  (cyto)

372. r0061
   Acetyl-CoA(c) + H2O(c) -> CoA(c) + Acetate(c)  (cyto)

373. r0069
   2 Acetyl-CoA(c) <-> CoA(c) + Acetoacetyl-CoA(c)  (cyto)

374. r0108
   ATP(c) + Citrate(c) + CoA(c) -> ADP(c) + Pi(c) + Acetyl-CoA(c) + OAA(c)  (cyto)

375. r0520
   Nicotinate_D-ribonucleoside(c) + Pi(c) -> Nicotinate(c) + Ribose-1P(c)  (cyto)

376. r0521
   Xanthosine(c) + Pi(c) <-> Xanthine(c) + Ribose-1P(c)  (cyto)

377. r0540
   Pi(c) + Deoxyuridine(c) <-> Uracil(c) + 2-Deoxy-D-ribose-1P(c)  (cyto)

378. r0551
   Deoxyadenosine(c) + Pi(c) <-> 2-Deoxy-D-ribose-1P(c) + Adenine(c)  (cyto)

379. r0569
   Pi(c) + Deoxyinosine(c) <-> Hypoxanthine(c) + 2-Deoxy-D-ribose-1P(c)  (cyto)

380. r0684
   N-Acetylneuraminate-9P(c) + Pi(c) <-> PEP(c) + H2O(c) + N-Acetylmannosamine-6P(c)  (cyto)

381. r0076
   ATP(c) + 2 H2O(c) + 5-Oxoproline(c) -> ADP(c) + Pi(c) + Glutamate(c)  (cyto)

382. r1373
   5-Methylthioadenosine(c) + Pi(c) -> Methylthioribose-1P(c) + Adenine(c)  (cyto)

383. r1390
   Glycogenin-G4G7(c) + 3 Pi(c) -> 3 Glucose-1P(c) + Glycogenin-G4G4(c)  (cyto)

384. r0094
   UTP(c) + Glucose-1P(c) -> PPi(c) + UDP-glucose(c)  (cyto)

385. r0095
   UDP-glucose(c) <-> UDP-galactose(c)  (cyto)

386. r0233
   UDP-glucose(c) + Galactose-1P(c) -> Glucose-1P(c) + UDP-galactose(c)  (cyto)

387. r0621
   Glucose-1P(c) <-> Glucose-6P(c)  (cyto)

388. r0192
   Glucose-6P(c) <-> Fructose-6P(c)  (cyto)

389. r0188
   ATP(c) + Fructose-6P(c) -> ADP(c) + Fructose-2,6PP(c)  (cyto)

390. r0567
   Fructose-2,6PP(c) + H2O(c) -> Fructose-6P(c) + Pi(c)  (cyto)

391. r1393
   Glycogenin-G7(c) + 7 Pi(c) -> Glycogenin(c) + 7 Glucose-1P(c)  (cyto)

392. r1387
   Glycogenin(c) + 8 UDP-glucose(c) -> 8 UDP(c) + Glycogenin-G8(c)  (cyto)

393. r0114
   UDP-N-acetylglucosamine(c) + H2O(c) <-> N-Acetyl-D-mannosamine(c) + UDP(c)  (cyto)

394. UTP:Sedoheptulose 7-phosphate 1-phosphotransferase EC:2.7.1.11
   UTP(c) + Sedoheptulose-7P(c) <-> UDP(c) + Sedoheptulose-1,7PP(c)  (cyto)

395. r0477
   dUDP(c) + Oxidized_thioredoxin(c) + H2O(c) <-> Thioredoxin(c) + UDP(c)  (cyto)

396. r0469
   Thioredoxin(c) + NADP+(c) <-> Oxidized_thioredoxin(c) + NADPH(c)  (cyto)

397. r0293
   5,10-Methylene-THF(c) + NADP+(c) <-> 5,10-Methenyl-THF(c) + NADPH(c)  (cyto)

398. r0296
   5-Methyl-THF(c) + NADP+(c) <-> 5,10-Methylene-THF(c) + NADPH(c)  (cyto)

399. r0305
   Proline(c) + NADP+(c) <-> 1-Pyrroline-5-carboxylate(c) + NADPH(c)  (cyto)

400. r0327
   Glycerate(c) + NADP+(c) <-> Hydroxypyruvate(c) + NADPH(c)  (cyto)

401. r0343
   6-Phospho-D-gluconate(c) + NADP+(c) <-> NADPH(c) + CO2(c) + Ribulose-5P(c)  (cyto)

402. Isocitrate:NADP+ oxidoreductase (decarboxylating) Citrate cycle (TCA cycle) EC:1.1.1.42
   Isocitrate(c) + NADP+(c) <-> Oxalosuccinate(c) + NADPH(c)  (cyto)

403. r0427
   Xylitol(c) + NADP+(c) <-> L-Xylulose(c) + NADPH(c)  (cyto)

404. r0455
   Kynurenine(c) + O2(c) + NADPH(c) <-> H2O(c) + 3-Hydroxy-L-kynurenine(c) + NADP+(c)  (cyto)

405. r0079
   ATP(c) + Glutamine(c) + H2O(c) + Deamido-NAD(c) -> AMP(c) + PPi(c) + NAD+(c) + Glutamate(c)  (cyto)

406. r0176
   Acetaldehyde(c) + NAD+(c) + H2O(c) -> Acetate(c) + NADH(c)  (cyto)

407. r0304
   Proline(c) + NAD+(c) <-> 1-Pyrroline-5-carboxylate(c) + NADH(c)  (cyto)

408. r0397
   Dihydrobiopterin(c) + NADH(c) <-> Tetrahydrobiopterin(c) + NAD+(c)  (cyto)

409. r0274
   IMP(c) + NAD+(c) + H2O(c) -> Xanthosine-5P(c) + NADH(c)  (cyto)

410. N-acetylneuraminate,ferrocytochrome-b5:oxygen oxidoreductase (N-acetyl-hydroxylating) Aminosugars metabolism EC:1.14.18.2
   NAD+(c) + O2(c) + N-Acetylneuraminate(c) <-> NeuNGc(c) + NADH(c) + H2O(c)  (cyto)

411. r0090
   Pyridoxamine-P(c) + H2O(c) + O2(c) -> H2O2(c) + Pyridoxal-P(c) + NH3(c)  (cyto)

412. r0524
   5-Formiminotetrahydrofolate(c) <-> 5,10-Methenyl-THF(c) + NH3(c)  (cyto)

413. r0550
   Deoxyadenosine(c) + H2O(c) <-> Deoxyinosine(c) + NH3(c)  (cyto)

414. r1085
   NH4+(c) <-> NH3(c)  (cyto)

415. r0371
   5,10-Methenyl-THF(c) + H2O(c) <-> 10-Formyl-THF(c)  (cyto)

416. r0227
   10-Formyl-THF(c) + H2O(c) + NADP+(c) -> THF(c) + CO2(c) + NADPH(c)  (cyto)

417. r0513
   Dihydrofolate(c) + NADP+(c) <-> Folate(c) + NADPH(c)  (cyto)

418. r0547
   H2O(c) + Phenylacetaldehyde(c) + NADP+(c) <-> NADPH(c) + Phenylacetate(c)  (cyto)

419. r0553
   H2O(c) + Betaine_aldehyde(c) + NADP+(c) <-> Betaine(c) + NADPH(c)  (cyto)

420. r0583
   Sphinganine(c) + NADP+(c) <-> 3-Dehydrosphinganine(c) + NADPH(c)  (cyto)

421. r0617
   trans-4-Hydroxy-L-proline(c) + NADP+(c) <-> L-1-Pyrroline-3-hydroxy-5-carboxylate(c) + NADPH(c)  (cyto)

422. r0682
   Butyryl-ACP(c) + NADP+(c) <-> But-2-enoyl-ACP(c) + NADPH(c)  (cyto)

423. r0691
   (R)-3-Hydroxybutanoyl-ACP(c) + NADP+(c) <-> NADPH(c) + Acetoacetyl-ACP(c)  (cyto)

424. r0692
   (R)-3-Hydroxydecanoyl-ACP(c) + NADP+(c) <-> 3-Oxodecanoyl-ACP(c) + NADPH(c)  (cyto)

425. r0694
   (R)-3-Hydroxyoctanoyl-ACP(c) + NADP+(c) <-> 3-Oxooctanoyl-ACP(c) + NADPH(c)  (cyto)

426. r0696
   (R)-3-Hydroxypalmitoyl-ACP(c) + NADP+(c) <-> 3-Oxohexadecanoyl-ACP(c) + NADPH(c)  (cyto)

427. r0701
   HMA(c) + NADP+(c) <-> 3-Oxotetradecanoyl-ACP(c) + NADPH(c)  (cyto)

428. r0712
   Dodecanoyl-ACP(c) + NADP+(c) <-> (2E)-Dodecenoyl-ACP(c) + NADPH(c)  (cyto)

429. r0745
   7alpha-Hydroxy-5beta-cholestan-3-one(c) + NADP+(c) <-> 7alpha-Hydroxycholest-4-en-3-one(c) + NADPH(c)  (cyto)

430. r0748
   7alpha,12alpha-Dihydroxy-5beta-cholestan-3-one(c) + NADP+(c) <-> 7alpha,12alpha-Dihydroxycholest-4-en-3-one(c) + NADPH(c)  (cyto)

431. r0761
   D-3-Hydroxyhexanoyl-ACP(c) + NADP+(c) <-> NADPH(c) + 3-Oxohexanoyl-ACP(c)  (cyto)

432. r0763
   Hexanoyl-ACP(c) + NADP+(c) <-> NADPH(c) + (2E)-Hexenoyl-ACP(c)  (cyto)

433. r0765
   Octanoyl-ACP(c) + NADP+(c) <-> (2E)-Octenoyl-ACP(c) + NADPH(c)  (cyto)

434. r0767
   Decanoyl-ACP(c) + NADP+(c) <-> (2E)-Decenoyl-ACP(c) + NADPH(c)  (cyto)

435. r0769
   D-3-Hydroxydodecanoyl-ACP(c) + NADP+(c) <-> 3-Oxododecanoyl-ACP(c) + NADPH(c)  (cyto)

436. r0771
   Tetradecanoyl-ACP(c) + NADP+(c) <-> NADPH(c) + (2E)-Tetradecenoyl-ACP(c)  (cyto)

437. r0773
   Hexadecanoyl-ACP(c) + NADP+(c) <-> (2E)-Hexadecenoyl-ACP(c) + NADPH(c)  (cyto)

438. r1316
   (2E)-Octadecenoyl-ACP(c) + NADPH(c) <-> Stearoyl-ACP(c) + NADP+(c)  (cyto)

439. r0177
   Acetaldehyde(c) + H2O(c) + NADP+(c) -> Acetate(c) + NADPH(c)  (cyto)

440. Virtual reaction/potential definition
   NADPH(c) <-> NADPH-redox-potential(c) + NADP+(c)  (cyto)

441. r1414
   Dihydroceramide-pool(c) + O2(c) + NADPH(c) <-> 2 H2O(c) + Ceramide-pool(c) + NADP+(c)  (cyto)

442. r0117
   GTP(c) + H2O(c) <-> 6-[(1S,2R)-1,2-Dihydroxy-3-triphosphooxypropyl]-7,8-dihydropterin(c) + Formate(c)  (cyto)

443. r0228
   THF(c) + Formate(c) + ATP(c) -> ADP(c) + Pi(c) + 10-Formyl-THF(c)  (cyto)

444. r0677
   10-Formyl-THF(c) + GAR(c) <-> THF(c) + N-Formyl-GAR(c)  (cyto)

445. r0230
   5,10-Methylene-THF(c) + Glycine(c) + H2O(c) <-> THF(c) + Serine(c)  (cyto)

446. r0160
   Serine(c) + Pyruvate(c) -> Hydroxypyruvate(c) + Alanine(c)  (cyto)

447. r0080
   Alanine(c) + AKG(c) <-> Pyruvate(c) + Glutamate(c)  (cyto)

448. r0109
   AKG(c) + Aspartate(c) <-> OAA(c) + Glutamate(c)  (cyto)

449. r0129
   GSH(c) + H2O(c) <-> Glutamate(c) + Cys-Gly(c)  (cyto)

450. r0183
   Tyrosine(c) + AKG(c) <-> 4-Hydroxyphenylpyruvate(c) + Glutamate(c)  (cyto)

451. r0212
   ATP(c) + Glutamate(c) + Cysteine(c) -> ADP(c) + Pi(c) + gamma-Glutamyl-cysteine(c)  (cyto)

452. r0131
   ATP(c) + gamma-Glutamyl-cysteine(c) + Glycine(c) -> ADP(c) + Pi(c) + GSH(c)  (cyto)

453. r0087
   H2O2(c) + 2 GSH(c) -> GSSG(c) + 2 H2O(c)  (cyto)

454. r0132
   PAPS(c) + H2O(c) -> Adenylyl_sulfate(c) + Pi(c)  (cyto)

455. r0133
   ATP(c) + Adenylyl_sulfate(c) -> ADP(c) + PAPS(c)  (cyto)

456. Virtual reaction/potential definition
   PAPS(c) <-> PAP(c) + activated-sulphur(c)  (cyto)

457. r0134
   CMP(c) + H2O(c) -> Cytidine(c) + Pi(c)  (cyto)

458. r0138
   ATP(c) + Cytidine(c) -> ADP(c) + CMP(c)  (cyto)

459. r0531
   Cytidine(c) + dUTP(c) <-> dUDP(c) + CMP(c)  (cyto)

460. r1197
   CDP-diacylglycerol-VLDL-PI-pool(c) + Inositol(c) <-> PI-pool(c) + CMP(c)  (cyto)

461. r1372
   PI-pool(c) + H2O(c) -> Inositol-1P(c) + 1,2-Diacylglycerol-VLDL-PI-pool(c)  (cyto)

462. r0200
   Inositol-1P(c) <-> Glucose-6P(c)  (cyto)

463. r0289
   Inositol-1P(c) + H2O(c) -> Inositol(c) + Pi(c)  (cyto)

464. r0288
   Inositol(c) + O2(c) -> H2O(c) + Glucuronate(c)  (cyto)

465. r0144
   Arginine(c) + H2O(c) <-> Urea(c) + Ornithine(c)  (cyto)

466. r0147
   Arginine(c) + Glycine(c) <-> Guanidinoacetate(c) + Ornithine(c)  (cyto)

467. r0420
   SAM(c) + Guanidinoacetate(c) <-> SAH(c) + Creatine(c)  (cyto)

468. r0111
   SAM(c) + Glycine(c) <-> SAH(c) + Sarcosine(c)  (cyto)

469. r0154
   ATP(c) + UTP(c) + Glutamine(c) + H2O(c) -> ADP(c) + Pi(c) + Glutamate(c) + CTP(c)  (cyto)

470. r0518
   Glutamate(c) + 5-Formiminotetrahydrofolate(c) <-> THF(c) + N-Formimino-L-glutamate(c)  (cyto)

471. r0700
   10-Formyl-THF(c) + AICAR(c) <-> THF(c) + FAICAR(c)  (cyto)

472. r0273
   IMP(c) + H2O(c) <-> FAICAR(c)  (cyto)

473. r0519
   H2O(c) + 4-Imidazolone-5-propanoate(c) <-> N-Formimino-L-glutamate(c)  (cyto)

474. r0662
   AKG(c) + 3-Hydroxy-L-kynurenine(c) <-> 4-(2-Amino-3-hydroxyphenyl)-2,4-dioxobutanoate(c) + Glutamate(c)  (cyto)

475. r0663
   3-Phosphoserine(c) + AKG(c) <-> 3-Phosphonooxypyruvate(c) + Glutamate(c)  (cyto)

476. r1093
   34 Alanine(c) + 16 Arginine(c) + 3 Cysteine(c) + 16 Glycine(c) + 9 Histidine(c) + 20 Isoleucine(c) + 59 Leucine(c) + 14 Methionine(c) + 25 Phenylalanine(c) + 16 Proline(c) + 30 Serine(c) + 29 Threonine(c) + 3 Tryptophan(c) + 9 Tyrosine(c) + 24 Valine(c) + 17 Glutamine(c) + 29 Glutamate(c) + 1692 ATP(c) + 1692 H2O(c) + 19 Asparagine(c) + 25 Aspartate(c) + 26 Lysine(c) -> 423 AMP(c) + 423 PPi(c) + 1269 ADP(c) + 1269 Pi(c) + Antichymotrypsin(c)  (cyto)

477. r1335
   211 ATP(c) + 211 H2O(c) + Antichymotrypsin(c) -> 20 Isoleucine(c) + 59 Leucine(c) + 14 Methionine(c) + 34 Alanine(c) + 16 Arginine(c) + 9 Histidine(c) + 3 Tryptophan(c) + 24 Valine(c) + 211 ADP(c) + 211 Pi(c) + 17 Glutamine(c) + 29 Glutamate(c) + 3 Cysteine(c) + 16 Glycine(c) + 25 Phenylalanine(c) + 16 Proline(c) + 30 Serine(c) + 29 Threonine(c) + 9 Tyrosine(c) + 19 Asparagine(c) + 25 Aspartate(c) + 26 Lysine(c)  (cyto)

478. r1094
   26 Alanine(c) + 7 Arginine(c) + 3 Cysteine(c) + 24 Glycine(c) + 13 Histidine(c) + 20 Isoleucine(c) + 51 Leucine(c) + 10 Methionine(c) + 27 Phenylalanine(c) + 19 Proline(c) + 25 Serine(c) + 30 Threonine(c) + 3 Tryptophan(c) + 6 Tyrosine(c) + 27 Valine(c) + 18 Glutamine(c) + 32 Glutamate(c) + 1672 ATP(c) + 1672 H2O(c) + 19 Asparagine(c) + 24 Aspartate(c) + 34 Lysine(c) -> Antitrypsin(c) + 418 AMP(c) + 418 PPi(c) + 1254 ADP(c) + 1254 Pi(c)  (cyto)

479. r1337
   209 ATP(c) + 209 H2O(c) + Antitrypsin(c) -> 20 Isoleucine(c) + 51 Leucine(c) + 10 Methionine(c) + 26 Alanine(c) + 7 Arginine(c) + 13 Histidine(c) + 3 Tryptophan(c) + 27 Valine(c) + 209 ADP(c) + 209 Pi(c) + 18 Glutamine(c) + 32 Glutamate(c) + 3 Cysteine(c) + 24 Glycine(c) + 27 Phenylalanine(c) + 19 Proline(c) + 25 Serine(c) + 30 Threonine(c) + 6 Tyrosine(c) + 19 Asparagine(c) + 24 Aspartate(c) + 34 Lysine(c)  (cyto)

480. r1095
   275 Alanine(c) + 150 Arginine(c) + 25 Cysteine(c) + 207 Glycine(c) + 115 Histidine(c) + 285 Isoleucine(c) + 533 Leucine(c) + 79 Methionine(c) + 224 Phenylalanine(c) + 171 Proline(c) + 392 Serine(c) + 300 Threonine(c) + 37 Tryptophan(c) + 151 Tyrosine(c) + 252 Valine(c) + 230 Glutamine(c) + 298 Glutamate(c) + 18244 ATP(c) + 18244 H2O(c) + 247 Asparagine(c) + 233 Aspartate(c) + 357 Lysine(c) -> ApoB100(c) + 4561 AMP(c) + 4561 PPi(c) + 13683 ADP(c) + 13683 Pi(c)  (cyto)

481. r1341
   2280 ATP(c) + 2280 H2O(c) + ApoB100(c) -> 285 Isoleucine(c) + 533 Leucine(c) + 79 Methionine(c) + 275 Alanine(c) + 150 Arginine(c) + 115 Histidine(c) + 37 Tryptophan(c) + 252 Valine(c) + 2280 ADP(c) + 2280 Pi(c) + 230 Glutamine(c) + 298 Glutamate(c) + 25 Cysteine(c) + 207 Glycine(c) + 224 Phenylalanine(c) + 171 Proline(c) + 392 Serine(c) + 300 Threonine(c) + 151 Tyrosine(c) + 247 Asparagine(c) + 233 Aspartate(c) + 357 Lysine(c)  (cyto)

482. r1096
   11 Alanine(c) + 2 Cysteine(c) + 5 Glutamate(c) + 3 Phenylalanine(c) + 6 Glycine(c) + Histidine(c) + 4 Isoleucine(c) + 20 Leucine(c) + 5 Methionine(c) + 9 Proline(c) + 7 Glutamine(c) + 9 Arginine(c) + 8 Serine(c) + 6 Threonine(c) + 11 Valine(c) + 4 Tyrosine(c) + 496 ATP(c) + 496 H2O(c) + 8 Aspartate(c) + 4 Lysine(c) + Asparagine(c) -> Apo-ACP(c) + 124 AMP(c) + 124 PPi(c) + 372 ADP(c) + 372 Pi(c)  (cyto)

483. r1358
   Apo-ACP(c) + 62 ATP(c) + 62 H2O(c) -> 11 Alanine(c) + 2 Cysteine(c) + 5 Glutamate(c) + 3 Phenylalanine(c) + 6 Glycine(c) + Histidine(c) + 4 Isoleucine(c) + 20 Leucine(c) + 5 Methionine(c) + 9 Proline(c) + 7 Glutamine(c) + 9 Arginine(c) + 8 Serine(c) + 6 Threonine(c) + 11 Valine(c) + 4 Tyrosine(c) + 62 ADP(c) + 62 Pi(c) + 8 Aspartate(c) + 4 Lysine(c) + Asparagine(c)  (cyto)

484. r1098
   5 Alanine(c) + 4 Arginine(c) + 3 Glycine(c) + 4 Isoleucine(c) + 12 Leucine(c) + 2 Methionine(c) + 4 Phenylalanine(c) + 4 Proline(c) + 9 Serine(c) + 3 Threonine(c) + Tryptophan(c) + 7 Valine(c) + 3 Glutamine(c) + 8 Glutamate(c) + 332 ATP(c) + 332 H2O(c) + Asparagine(c) + 4 Aspartate(c) + 9 Lysine(c) -> ApoC1(c) + 83 AMP(c) + 83 PPi(c) + 249 ADP(c) + 249 Pi(c)  (cyto)

485. r1343
   ApoC1(c) + 41 ATP(c) + 41 H2O(c) -> 4 Isoleucine(c) + 12 Leucine(c) + 2 Methionine(c) + 5 Alanine(c) + 4 Arginine(c) + Tryptophan(c) + 7 Valine(c) + 41 ADP(c) + 41 Pi(c) + 3 Glutamine(c) + 8 Glutamate(c) + 3 Glycine(c) + 4 Phenylalanine(c) + 4 Proline(c) + 9 Serine(c) + 3 Threonine(c) + Asparagine(c) + 4 Aspartate(c) + 9 Lysine(c)  (cyto)

486. r1099
   7 Alanine(c) + 2 Arginine(c) + 8 Glutamine(c) + 5 Glycine(c) + Isoleucine(c) + 15 Leucine(c) + 3 Methionine(c) + 4 Phenylalanine(c) + 5 Proline(c) + 9 Serine(c) + 10 Threonine(c) + Tryptophan(c) + 5 Tyrosine(c) + 7 Valine(c) + 8 Glutamate(c) + 404 ATP(c) + 404 H2O(c) + Asparagine(c) + 4 Aspartate(c) + 6 Lysine(c) -> ApoC2(c) + 101 AMP(c) + 101 PPi(c) + 303 ADP(c) + 303 Pi(c)  (cyto)

487. r1344
   50 ATP(c) + 50 H2O(c) + ApoC2(c) -> Isoleucine(c) + 15 Leucine(c) + 3 Methionine(c) + 7 Alanine(c) + 2 Arginine(c) + 8 Glutamine(c) + Tryptophan(c) + 7 Valine(c) + 50 ADP(c) + 50 Pi(c) + 8 Glutamate(c) + 5 Glycine(c) + 4 Phenylalanine(c) + 5 Proline(c) + 9 Serine(c) + 10 Threonine(c) + 5 Tyrosine(c) + Asparagine(c) + 4 Aspartate(c) + 6 Lysine(c)  (cyto)

488. r1100
   15 Alanine(c) + 4 Arginine(c) + 3 Glycine(c) + Histidine(c) + 11 Leucine(c) + 3 Methionine(c) + 4 Phenylalanine(c) + 3 Proline(c) + 12 Serine(c) + 5 Threonine(c) + 3 Tryptophan(c) + 2 Tyrosine(c) + 9 Valine(c) + 6 Glutamine(c) + 5 Glutamate(c) + 396 ATP(c) + 396 H2O(c) + 7 Aspartate(c) + 6 Lysine(c) -> ApoC3(c) + 99 AMP(c) + 99 PPi(c) + 297 ADP(c) + 297 Pi(c)  (cyto)

489. r1345
   49 ATP(c) + 49 H2O(c) + ApoC3(c) -> 11 Leucine(c) + 3 Methionine(c) + 15 Alanine(c) + 4 Arginine(c) + Histidine(c) + 3 Tryptophan(c) + 9 Valine(c) + 49 ADP(c) + 49 Pi(c) + 6 Glutamine(c) + 5 Glutamate(c) + 3 Glycine(c) + 4 Phenylalanine(c) + 3 Proline(c) + 12 Serine(c) + 5 Threonine(c) + 2 Tyrosine(c) + 7 Aspartate(c) + 6 Lysine(c)  (cyto)

490. r1101
   134 Alanine(c) + 134 Arginine(c) + 48 Cysteine(c) + 262 Glycine(c) + 62 Histidine(c) + 104 Isoleucine(c) + 166 Leucine(c) + 48 Methionine(c) + 98 Phenylalanine(c) + 114 Proline(c) + 278 Serine(c) + 182 Threonine(c) + 60 Tryptophan(c) + 98 Tyrosine(c) + 122 Valine(c) + 110 Glutamine(c) + 186 Glutamate(c) + 10696 ATP(c) + 10696 H2O(c) + 138 Asparagine(c) + 176 Aspartate(c) + 154 Lysine(c) -> Fibrinogen(c) + 2674 AMP(c) + 2674 PPi(c) + 8022 ADP(c) + 8022 Pi(c)  (cyto)

491. r1348
   1337 ATP(c) + 1337 H2O(c) + Fibrinogen(c) -> 104 Isoleucine(c) + 166 Leucine(c) + 48 Methionine(c) + 134 Alanine(c) + 134 Arginine(c) + 62 Histidine(c) + 60 Tryptophan(c) + 122 Valine(c) + 1337 ADP(c) + 1337 Pi(c) + 110 Glutamine(c) + 186 Glutamate(c) + 48 Cysteine(c) + 262 Glycine(c) + 98 Phenylalanine(c) + 114 Proline(c) + 278 Serine(c) + 182 Threonine(c) + 98 Tyrosine(c) + 138 Asparagine(c) + 176 Aspartate(c) + 154 Lysine(c)  (cyto)

492. r1102
   30 Alanine(c) + 9 Arginine(c) + 12 Cysteine(c) + 31 Glycine(c) + 13 Histidine(c) + 18 Isoleucine(c) + 31 Leucine(c) + 5 Methionine(c) + 8 Phenylalanine(c) + 21 Proline(c) + 18 Serine(c) + 22 Threonine(c) + 8 Tryptophan(c) + 21 Tyrosine(c) + 36 Valine(c) + 17 Glutamine(c) + 25 Glutamate(c) + 1624 ATP(c) + 1624 H2O(c) + 21 Asparagine(c) + 25 Aspartate(c) + 35 Lysine(c) -> Haptoglobin(c) + 406 AMP(c) + 406 PPi(c) + 1218 ADP(c) + 1218 Pi(c)  (cyto)

493. r1350
   203 ATP(c) + Haptoglobin(c) + 203 H2O(c) -> 18 Isoleucine(c) + 31 Leucine(c) + 5 Methionine(c) + 30 Alanine(c) + 9 Arginine(c) + 13 Histidine(c) + 8 Tryptophan(c) + 36 Valine(c) + 203 ADP(c) + 203 Pi(c) + 17 Glutamine(c) + 25 Glutamate(c) + 12 Cysteine(c) + 31 Glycine(c) + 8 Phenylalanine(c) + 21 Proline(c) + 18 Serine(c) + 22 Threonine(c) + 21 Tyrosine(c) + 21 Asparagine(c) + 25 Aspartate(c) + 35 Lysine(c)  (cyto)

494. r1103
   37 Alanine(c) + 42 Arginine(c) + 48 Cysteine(c) + 62 Glycine(c) + 24 Histidine(c) + 22 Isoleucine(c) + 48 Leucine(c) + 11 Methionine(c) + 21 Phenylalanine(c) + 69 Proline(c) + 56 Serine(c) + 61 Threonine(c) + 19 Tryptophan(c) + 30 Tyrosine(c) + 48 Valine(c) + 31 Glutamine(c) + 56 Glutamate(c) + 3240 ATP(c) + 3240 H2O(c) + 40 Asparagine(c) + 36 Aspartate(c) + 49 Lysine(c) -> Plasminogen(c) + 810 AMP(c) + 810 PPi(c) + 2430 ADP(c) + 2430 Pi(c)  (cyto)

495. r1352
   405 ATP(c) + Plasminogen(c) + 405 H2O(c) -> 22 Isoleucine(c) + 48 Leucine(c) + 11 Methionine(c) + 37 Alanine(c) + 42 Arginine(c) + 24 Histidine(c) + 19 Tryptophan(c) + 48 Valine(c) + 405 ADP(c) + 405 Pi(c) + 31 Glutamine(c) + 56 Glutamate(c) + 48 Cysteine(c) + 62 Glycine(c) + 21 Phenylalanine(c) + 69 Proline(c) + 56 Serine(c) + 61 Threonine(c) + 30 Tyrosine(c) + 40 Asparagine(c) + 36 Aspartate(c) + 49 Lysine(c)  (cyto)

496. r1104
   42 Alanine(c) + 44 Arginine(c) + 26 Cysteine(c) + 49 Glycine(c) + 13 Histidine(c) + 22 Isoleucine(c) + 51 Leucine(c) + 9 Methionine(c) + 21 Phenylalanine(c) + 33 Proline(c) + 38 Serine(c) + 36 Threonine(c) + 14 Tryptophan(c) + 21 Tyrosine(c) + 37 Valine(c) + 26 Glutamine(c) + 51 Glutamate(c) + 2488 ATP(c) + 2488 H2O(c) + 25 Asparagine(c) + 35 Aspartate(c) + 29 Lysine(c) -> Prothrombin(c) + 622 AMP(c) + 622 PPi(c) + 1866 ADP(c) + 1866 Pi(c)  (cyto)

497. r1354
   Prothrombin(c) + 311 ATP(c) + 311 H2O(c) -> 22 Isoleucine(c) + 51 Leucine(c) + 9 Methionine(c) + 42 Alanine(c) + 44 Arginine(c) + 13 Histidine(c) + 14 Tryptophan(c) + 37 Valine(c) + 311 ADP(c) + 311 Pi(c) + 26 Glutamine(c) + 51 Glutamate(c) + 26 Cysteine(c) + 49 Glycine(c) + 21 Phenylalanine(c) + 33 Proline(c) + 38 Serine(c) + 36 Threonine(c) + 21 Tyrosine(c) + 25 Asparagine(c) + 35 Aspartate(c) + 29 Lysine(c)  (cyto)

498. r1105
   61 Alanine(c) + 27 Arginine(c) + 40 Cysteine(c) + 52 Glycine(c) + 19 Histidine(c) + 15 Isoleucine(c) + 65 Leucine(c) + 10 Methionine(c) + 28 Phenylalanine(c) + 32 Proline(c) + 41 Serine(c) + 30 Threonine(c) + 8 Tryptophan(c) + 26 Tyrosine(c) + 48 Valine(c) + 17 Glutamine(c) + 42 Glutamate(c) + 2792 ATP(c) + 2792 H2O(c) + 34 Asparagine(c) + 45 Aspartate(c) + 58 Lysine(c) -> ApoTransferin(c) + 698 AMP(c) + 698 PPi(c) + 2094 ADP(c) + 2094 Pi(c)  (cyto)

499. r1356
   ApoTransferin(c) + 349 ATP(c) + 349 H2O(c) -> 15 Isoleucine(c) + 65 Leucine(c) + 10 Methionine(c) + 61 Alanine(c) + 27 Arginine(c) + 19 Histidine(c) + 8 Tryptophan(c) + 48 Valine(c) + 349 ADP(c) + 349 Pi(c) + 17 Glutamine(c) + 42 Glutamate(c) + 40 Cysteine(c) + 52 Glycine(c) + 28 Phenylalanine(c) + 32 Proline(c) + 41 Serine(c) + 30 Threonine(c) + 26 Tyrosine(c) + 34 Asparagine(c) + 45 Aspartate(c) + 58 Lysine(c)  (cyto)

500. r1112
   39 Alanine(c) + 34 Arginine(c) + 2 Cysteine(c) + 32 Glutamine(c) + 40 Glutamate(c) + 18 Glycine(c) + 2 Histidine(c) + 2 Isoleucine(c) + 41 Leucine(c) + 8 Methionine(c) + 4 Phenylalanine(c) + 8 Proline(c) + 14 Serine(c) + 12 Threonine(c) + 8 Tryptophan(c) + 4 Tyrosine(c) + 24 Valine(c) + 1268 ATP(c) + 1268 H2O(c) + Asparagine(c) + 11 Aspartate(c) + 13 Lysine(c) -> ApoE(c) + 317 AMP(c) + 317 PPi(c) + 951 ADP(c) + 951 Pi(c)  (cyto)

501. r1346
   ApoE(c) + 158 ATP(c) + 158 H2O(c) -> 158 ADP(c) + 158 Pi(c) + 2 Isoleucine(c) + 41 Leucine(c) + 8 Methionine(c) + 39 Alanine(c) + 34 Arginine(c) + 32 Glutamine(c) + 40 Glutamate(c) + 2 Histidine(c) + 8 Tryptophan(c) + 24 Valine(c) + 2 Cysteine(c) + 18 Glycine(c) + 4 Phenylalanine(c) + 8 Proline(c) + 14 Serine(c) + 12 Threonine(c) + 4 Tyrosine(c) + Asparagine(c) + 11 Aspartate(c) + 13 Lysine(c)  (cyto)

502. r1113
   23 Alanine(c) + 17 Arginine(c) + 19 Glutamine(c) + 30 Glutamate(c) + 11 Glycine(c) + 6 Histidine(c) + 41 Leucine(c) + 4 Methionine(c) + 8 Phenylalanine(c) + 10 Proline(c) + 16 Serine(c) + 12 Threonine(c) + 5 Tryptophan(c) + 7 Tyrosine(c) + 15 Valine(c) + 1068 ATP(c) + 1068 H2O(c) + 5 Asparagine(c) + 16 Aspartate(c) + 22 Lysine(c) -> ApoA1(c) + 267 AMP(c) + 267 PPi(c) + 801 ADP(c) + 801 Pi(c)  (cyto)

503. r1339
   133 ATP(c) + ApoA1(c) + 133 H2O(c) -> 133 ADP(c) + 133 Pi(c) + 41 Leucine(c) + 4 Methionine(c) + 23 Alanine(c) + 17 Arginine(c) + 19 Glutamine(c) + 30 Glutamate(c) + 6 Histidine(c) + 5 Tryptophan(c) + 15 Valine(c) + 11 Glycine(c) + 8 Phenylalanine(c) + 10 Proline(c) + 16 Serine(c) + 12 Threonine(c) + 7 Tyrosine(c) + 5 Asparagine(c) + 16 Aspartate(c) + 22 Lysine(c)  (cyto)

504. r1293
   8 Alanine(c) + 5 Cysteine(c) + 10 Glutamate(c) + 9 Phenylalanine(c) + 5 Glycine(c) + Histidine(c) + 4 Isoleucine(c) + 6 Leucine(c) + 3 Methionine(c) + 3 Proline(c) + 5 Glutamine(c) + 7 Serine(c) + 4 Threonine(c) + 11 Valine(c) + Tryptophan(c) + Tyrosine(c) + 420 ATP(c) + 420 H2O(c) + 7 Aspartate(c) + 12 Lysine(c) + 3 Asparagine(c) -> Thioredoxin(c) + 105 AMP(c) + 105 PPi(c) + 315 ADP(c) + 315 Pi(c)  (cyto)

505. r0472
   dGTP(c) + Oxidized_thioredoxin(c) + H2O(c) <-> Thioredoxin(c) + GTP(c)  (cyto)

506. r0123
   GTP(c) + OAA(c) -> GDP(c) + PEP(c) + CO2(c)  (cyto)

507. r0538
   3-Sulfinoalanine(c) <-> CO2(c) + Hypotaurine(c)  (cyto)

508. r0544
   4-Hydroxyphenylpyruvate(c) + O2(c) <-> Homogentisate(c) + CO2(c)  (cyto)

509. r0564
   5-Hydroxy-L-tryptophan(c) <-> Serotonin(c) + CO2(c)  (cyto)

510. r0613
   (R)-4-Phosphopantothenoyl-cysteine(c) <-> CO2(c) + Phosphopantetheine(c)  (cyto)

511. r0667
   5-Phosphoribosyl-4-carboxy-5-aminoimidazole(c) <-> AIR(c) + CO2(c)  (cyto)

512. r0678
   Acetyl-ACP(c) + Malonyl-ACP(c) <-> CO2(c) + ACP(c) + Acetoacetyl-ACP(c)  (cyto)

513. r0713
   Dodecanoyl-ACP(c) + Malonyl-ACP(c) <-> 3-Oxotetradecanoyl-ACP(c) + CO2(c) + ACP(c)  (cyto)

514. r0760
   Butyryl-ACP(c) + Malonyl-ACP(c) <-> CO2(c) + ACP(c) + 3-Oxohexanoyl-ACP(c)  (cyto)

515. r0764
   Malonyl-ACP(c) + Hexanoyl-ACP(c) <-> 3-Oxooctanoyl-ACP(c) + CO2(c) + ACP(c)  (cyto)

516. r0766
   Octanoyl-ACP(c) + Malonyl-ACP(c) <-> 3-Oxodecanoyl-ACP(c) + CO2(c) + ACP(c)  (cyto)

517. r0768
   Decanoyl-ACP(c) + Malonyl-ACP(c) <-> 3-Oxododecanoyl-ACP(c) + CO2(c) + ACP(c)  (cyto)

518. r0772
   Tetradecanoyl-ACP(c) + Malonyl-ACP(c) <-> 3-Oxohexadecanoyl-ACP(c) + CO2(c) + ACP(c)  (cyto)

519. r1313
   Hexadecanoyl-ACP(c) + Malonyl-ACP(c) <-> 3-Oxostearoyl-ACP(c) + ACP(c) + CO2(c)  (cyto)

520. r1370
   PS-VLDL-pool(c) <-> PE-PS-VLDL-pool(c) + CO2(c)  (cyto)

521. r1417
   Carbonate(c) <-> CO2(c) + H2O(c)  (cyto)

522. r0155
   2 ATP(c) + Glutamine(c) + H2O(c) + HCO3-(c) -> 2 ADP(c) + Pi(c) + Glutamate(c) + Carbamoyl-P(c)  (cyto)

523. r1294
   11 Alanine(c) + 3 Cysteine(c) + 6 Glutamate(c) + 6 Phenylalanine(c) + 10 Glycine(c) + 3 Histidine(c) + 9 Isoleucine(c) + 15 Leucine(c) + 4 Methionine(c) + 12 Proline(c) + 10 Glutamine(c) + 9 Arginine(c) + 8 Serine(c) + 12 Threonine(c) + 17 Valine(c) + 2 Tryptophan(c) + 2 Tyrosine(c) + 664 ATP(c) + 664 H2O(c) + 12 Aspartate(c) + 11 Lysine(c) + 4 Asparagine(c) -> mitoThioredoxin(c) + 166 AMP(c) + 166 PPi(c) + 498 ADP(c) + 498 Pi(c)  (cyto)

524. r1402
   22 Alanine(c) + 6 Cysteine(c) + 15 Glutamate(c) + 20 Phenylalanine(c) + 18 Glycine(c) + 9 Histidine(c) + 12 Isoleucine(c) + 39 Leucine(c) + 8 Methionine(c) + 15 Proline(c) + 14 Glutamine(c) + 12 Arginine(c) + 31 Serine(c) + 25 Threonine(c) + 28 Valine(c) + 7 Tryptophan(c) + 13 Tyrosine(c) + 1400 ATP(c) + 1400 H2O(c) + 26 Aspartate(c) + 18 Lysine(c) + 12 Asparagine(c) -> Glycogenin(c) + 1050 ADP(c) + 1050 Pi(c) + 350 AMP(c) + 350 PPi(c)  (cyto)

525. r1403
   Glycogenin(c) + 175 ATP(c) + 175 H2O(c) -> 6 Cysteine(c) + 18 Glycine(c) + 9 Histidine(c) + 12 Arginine(c) + 22 Alanine(c) + 15 Glutamate(c) + 20 Phenylalanine(c) + 12 Isoleucine(c) + 39 Leucine(c) + 8 Methionine(c) + 15 Proline(c) + 14 Glutamine(c) + 31 Serine(c) + 25 Threonine(c) + 28 Valine(c) + 7 Tryptophan(c) + 13 Tyrosine(c) + 175 ADP(c) + 175 Pi(c) + 12 Asparagine(c) + 26 Aspartate(c) + 18 Lysine(c)  (cyto)

526. r0214
   H2O(c) + Cys-Gly(c) <-> Cysteine(c) + Glycine(c)  (cyto)

527. r0211
   Cysteine(c) + O2(c) <-> 3-Sulfinoalanine(c)  (cyto)

528. r0213
   Cysteine(c) + AKG(c) -> Mercaptopyruvate(c) + Glutamate(c)  (cyto)

529. r0238
   Kynurenine(c) + H2O(c) <-> Anthranilate(c) + Alanine(c)  (cyto)

530. r0563
   H2O(c) + 3-Hydroxy-L-kynurenine(c) <-> 3-Hydroxyanthranilate(c) + Alanine(c)  (cyto)

531. r0646
   L-Formylkynurenine(c) + H2O(c) <-> Formylanthranilate(c) + Alanine(c)  (cyto)

532. r1386
   Protein_lysine(c) <-> Lysine(c)  (cyto)

533. r0277
   GTP(c) + IMP(c) + Aspartate(c) -> GDP(c) + Pi(c) + Adenylosuccinate(c)  (cyto)

534. r0473
   dGDP(c) + Oxidized_thioredoxin(c) + H2O(c) <-> Thioredoxin(c) + GDP(c)  (cyto)

535. r0475
   dUTP(c) + Oxidized_thioredoxin(c) + H2O(c) <-> Thioredoxin(c) + UTP(c)  (cyto)

536. r0115
   UTP(c) + N-Acetylglucosamine-1P(c) -> PPi(c) + UDP-N-acetylglucosamine(c)  (cyto)

537. r0116
   UDP-N-acetylglucosamine(c) <-> UDP-N-acetyl-D-galactosamine(c)  (cyto)

538. r0476
   dCDP(c) + Oxidized_thioredoxin(c) + H2O(c) <-> Thioredoxin(c) + CDP(c)  (cyto)

539. CTP:D-Tagatose 6-phosphate 1-phosphotransferase Galactose metabolism EC:2.7.1.11
   D-Tagatose-6P(c) + CTP(c) <-> CDP(c) + Tagatose-1,6PP(c)  (cyto)

540. ITP:D-Tagatose 6-phosphate 1-phosphotransferase Galactose metabolism EC:2.7.1.11
   D-Tagatose-6P(c) + ITP(c) <-> IDP(c) + Tagatose-1,6PP(c)  (cyto)

541. r0260
   Adenylosuccinate(c) -> Fumarate(c) + AMP(c)  (cyto)

542. r0258
   Malate(c) <-> Fumarate(c) + H2O(c)  (cyto)

543. r0159
   3-Phosphoserine(c) + H2O(c) -> Serine(c) + Pi(c)  (cyto)

544. r0161
   Serine(c) -> H2O(c) + Dehydroalanine(c)  (cyto)

545. r0162
   Methanol(c) + H2O2(c) <-> 2 H2O(c) + Formaldehyde(c)  (cyto)

546. r0164
   2PG(c) <-> PEP(c) + H2O(c)  (cyto)

547. r0216
   H2O(c) + 3-Ureidopropionate(c) -> beta-Alanine(c) + CO2(c) + NH3(c)  (cyto)

548. r0272
   IMP(c) + H2O(c) -> Inosine(c) + Pi(c)  (cyto)

549. r0284
   Carnosine(c) + H2O(c) -> beta-Alanine(c) + Histidine(c)  (cyto)

550. L-Histidine:4-aminobutanoate ligase (AMP-forming) Urea cycle and metabolism of amino groups EC:6.3.2.11
   ATP(c) + Histidine(c) + 4-Aminobutyrate(c) -> AMP(c) + PPi(c) + Homocarnosine(c)  (cyto)

551. r0297
   GMP(c) + H2O(c) -> Pi(c) + Guanosine(c)  (cyto)

552. r0302
   ATP(c) + Xanthosine-5P(c) + Glutamine(c) + H2O(c) -> AMP(c) + PPi(c) + GMP(c) + Glutamate(c)  (cyto)

553. r0303
   H2O(c) + cGMP(c) -> GMP(c)  (cyto)

554. r0314
   Serine(c) + Homocysteine(c) <-> H2O(c) + L-Cystathionine(c)  (cyto)

555. r0324
   Fumarate(c) + Acetoacetate(c) <-> Fumarylacetoacetate(c) + H2O(c)  (cyto)

556. r0350
   dTMP(c) + H2O(c) -> Thymidine(c) + Pi(c)  (cyto)

557. r0348
   ATP(c) + Thymidine(c) -> ADP(c) + dTMP(c)  (cyto)

558. r0496
   ATP(c) + dTMP(c) -> ADP(c) + dTDP(c)  (cyto)

559. r0495
   ATP(c) + dTDP(c) -> ADP(c) + dTTP(c)  (cyto)

560. r0501
   dUMP(c) + 5,10-Methylene-THF(c) <-> Dihydrofolate(c) + dTMP(c)  (cyto)

561. r0375
   dCMP(c) + H2O(c) -> Deoxycytidine(c) + Pi(c)  (cyto)

562. r0378
   dCDP(c) + H2O(c) -> dCMP(c) + Pi(c)  (cyto)

563. r0387
   Hexadecanoyl-ACP(c) + H2O(c) <-> ACP(c) + Palmitate(c)  (cyto)

564. r0367
   Acetyl-CoA(c) + ACP(c) <-> CoA(c) + Acetyl-ACP(c)  (cyto)

565. r0312
   Palmitate(c) + ATP(c) + CoA(c) -> Palmitoyl-CoA(c) + AMP(c) + PPi(c)  (cyto)

566. r0435
   Palmitoyl-CoA(c) + L-Carnitine(c) <-> CoA(c) + L-Palmitoylcarnitine(c)  (cyto)

567. r0320
   ATP(c) + CoA(c) + Acetoacetate(c) -> AMP(c) + PPi(c) + Acetoacetyl-CoA(c)  (cyto)

568. r0461
   HMG-CoA(c) + CoA(c) <-> Acetyl-CoA(c) + H2O(c) + Acetoacetyl-CoA(c)  (cyto)

569. r0399
   Tetrahydrobiopterin(c) + Phenylalanine(c) + O2(c) <-> Dihydrobiopterin(c) + Tyrosine(c) + H2O(c)  (cyto)

570. r0401
   N-Acetylneuraminate-9P(c) + H2O(c) -> Pi(c) + N-Acetylneuraminate(c)  (cyto)

571. r0454
   L-Formylkynurenine(c) + H2O(c) <-> Formate(c) + Kynurenine(c)  (cyto)

572. Formamidopyrimidine nucleoside triphosphate 7,8-8,9-dihydrolase Folate biosynthesis EC:3.5.4.16
   Formamidopyrimidine nucleoside triphosphate(c) + H2O(c) <-> 2,5-Diaminopyrimidine nucleoside triphosphate(c) + Formate(c)  (cyto)

573. r1379
   H2O(c) + Formylglutathione(c) <-> Formate(c) + GSH(c)  (cyto)

574. S-(hydroxymethyl)glutathione synthase Methane metabolism EC:4.4.1.22
   GSH(c) + Formaldehyde(c) <-> Hydroxymethylglutathione(c)  (cyto)

575. S-(hydroxymethyl)glutathione dehydrogenase Methane metabolism EC:1.1.1.284
   Hydroxymethylglutathione(c) + NAD+(c) <-> NADH(c) + Formylglutathione(c)  (cyto)

576. r0552
   NAD+(c) + H2O(c) + Betaine_aldehyde(c) <-> Betaine(c) + NADH(c)  (cyto)

577. Gentisate aldehyde:NAD+ oxidoreductase Tyrosine metabolism EC:1.2.1.29, EC 1.2.3.1
   Gentisate_aldehyde(c) + NAD+(c) + H2O(c) <-> 2,5-Dihydroxybenzoate(c) + NADH(c)  (cyto)

578. r0594
   2-Aminoadipate_6-semialdehyde(c) + NAD+(c) + H2O(c) <-> NADH(c) + L-2-Aminoadipate(c)  (cyto)

579. r0615
   NAD+(c) + trans-4-Hydroxy-L-proline(c) <-> L-1-Pyrroline-3-hydroxy-5-carboxylate(c) + NADH(c)  (cyto)

580. (S)-Methylmalonate semialdehyde:NAD+ oxidoreductase Valine, leucine and isoleucine degradation EC:1.2.1.3
   2-Methyl-3-oxopropanoate(c) + NAD+(c) + H2O(c) <-> Methylmalonate(c) + NADH(c)  (cyto)

581. r0645
   2-Aminomuconate_semialdehyde(c) + NAD+(c) + H2O(c) <-> 2-Aminomuconate(c) + NADH(c)  (cyto)

582. r0746
   5beta-Cholestane-3alpha,7alpha-diol(c) + NAD+(c) <-> 7alpha-Hydroxy-5beta-cholestan-3-one(c) + NADH(c)  (cyto)

583. r0749
   3alpha,7alpha,12alpha-Trihydroxycoprostane(c) + NAD+(c) <-> NADH(c) + 7alpha,12alpha-Dihydroxy-5beta-cholestan-3-one(c)  (cyto)

584. r0758
   5-Hydroxyindoleacetaldehyde(c) + NAD+(c) + H2O(c) <-> NADH(c) + 5-Hydroxyindoleacetate(c)  (cyto)

585. Virtual reaction/potential definition
   NADH(c) <-> NAD+(c) + NADH-redox-potential(c)  (cyto)

586. r0338
   3PG(c) + NAD+(c) -> 3-Phosphonooxypyruvate(c) + NADH(c)  (cyto)